One subsystem of IAI1 (PaulineGHG/aucomana), a genome-scale metabolic model of an organism or community that the file does not name: 5 reactions and 7 genes.

reaction | equation | compartment | EC | gene rule | PMID
phosphoenolpyruvate carboxylase | phosphoenolpyruvate + hydrogencarbonate → phosphate + oxaloacetate | cytosol | - | ECIAI1_4164 | -
citrate synthase | acetyl-CoA + H2O + oxaloacetate → citrate + CoA + H+ | cytosol | - | (ECIAI1_0334) or (ECIAI1_0694) | -
bifunctional aconitate hydratase 2 and 2-methylisocitrate dehydratase | citrate ⇌ cis-aconitate + H2O | cytosol | - | (ECIAI1_0116) or (ECIAI1_1299) or (ECIAI1_0741) | -
cis-aconitate hydratase | cis-aconitate + H2O ⇌ D-threo-isocitrate | cytosol | - | (ECIAI1_0116) or (ECIAI1_1299) or (ECIAI1_0741) | -
isocitrate dehydrogenase, specific for NADP+; e14 prophage | D-threo-isocitrate + NADP+ ⇌ CO2 + NADPH + 2-oxoglutarate | cytosol | - | ECIAI1_1174 | -

Genes: ECIAI1_0116, ECIAI1_1299, ECIAI1_0741, ECIAI1_0334, ECIAI1_0694, ECIAI1_1174, ECIAI1_4164

Subsystem: L-glutamine biosynthesis III